A KEGG organism pathway
Organism: Pseudonocardia sp. HH130629-09 (Prokaryotes > Bacteria > Actinomycetota > Pseudonocardia)
Genes are placed on KEGG's reference pathway by orthology. The organism may not use every step.

Reactions
- 2-Oxo-3-hydroxy-4-phosphobutanoate <=> O-Phospho-4-hydroxy-L-threonine. O-Phospho-4-hydroxy-L-threonine + 2-Oxoglutarate <=> 2-Oxo-3-hydroxy-4-phosphobutanoate + L-Glutamate (R05085, EC 2.6.1.52). Catalysed by phosphoserine aminotransferase: XF36_22160.
- Pyridoxine phosphate => Pyridoxal phosphate. Pyridoxine phosphate + Oxygen <=> Hydrogen peroxide + Pyridoxal phosphate (R00278, EC 1.4.3.5). Catalysed by pyridoxamine 5'-phosphate oxidase: XF36_22130.
- D-Ribose 5-phosphate + D-Glyceraldehyde 3-phosphate + L-Glutamine => Pyridoxal phosphate. D-Ribose 5-phosphate + D-Glyceraldehyde 3-phosphate + L-Glutamine <=> Pyridoxal phosphate + L-Glutamate + 3 H2O + Orthophosphate (R10089, EC 4.3.3.6). Catalysed by pyridoxal 5'-phosphate synthase pdxS subunit: XF36_11795; pyridoxal 5'-phosphate synthase pdxT subunit: XF36_11730.
- O-Phospho-4-hydroxy-L-threonine => 4-Hydroxy-L-threonine. O-Phospho-4-hydroxy-L-threonine + H2O <=> 4-Hydroxy-L-threonine + Orthophosphate (R05086, EC 4.2.3.1). Catalysed by threonine synthase: XF36_16860, XF36_08350, XF36_19485.
- Pyridoxine <=> Pyridoxal. Pyridoxine + NADP+ <=> Pyridoxal + NADPH + H+ (R01708, EC 1.1.1.65). Catalysed by pyridoxine 4-dehydrogenase: XF36_29110.
- Pyridoxine <=> Pyridoxal. Pyridoxine + Oxygen <=> Pyridoxal + Hydrogen peroxide (R01711, EC 1.4.3.5). Catalysed by pyridoxamine 5'-phosphate oxidase: XF36_22130.
- Pyridoxamine phosphate => Pyridoxal phosphate. Pyridoxamine phosphate + H2O + Oxygen <=> Pyridoxal phosphate + Ammonia + Hydrogen peroxide (R00277, EC 1.4.3.5). Catalysed by pyridoxamine 5'-phosphate oxidase: XF36_22130.
- Pyridoxamine <=> Pyridoxal. Pyridoxamine + H2O + Oxygen <=> Pyridoxal + Ammonia + Hydrogen peroxide (R01710, EC 1.4.3.5). Catalysed by pyridoxamine 5'-phosphate oxidase: XF36_22130.

The pathway described above: Vitamin B6 metabolism - Pseudonocardia sp. HH130629-09
KEGG pathway pseh00750
Class: Metabolism > Metabolism of cofactors and vitamins

Modules complete in this genome
- Pyridoxal phosphate biosynthesis, R5P + glyceraldehyde-3P + glutamine => pyridoxal-P (M00916)
